Gut microbiome atlas model msp_0250: Reactions with no subsystem (part 2 of 3)
Organism: [Ruminococcus] lactaris (metagenomic species pangenome msp_0250)
559 reactions.

- Glycerol-3-phosphate + CDP-1,2-dihexadec-9-enoylglycerol ⇌ CMP + Phosphatidylglycerophosphate dihexadec-9-enoyl in the cytosol. Phosphatidylglycerol synthase (n-C16:1) (EC 2.7.8.5), no gene assigned.
- H2O + Phosphatidylglycerophosphate dihexadec-9-enoyl → Phosphate + H+ + Phosphatidylglycerol dihexadec-9-enoyl in the cytosol. phosphatidylglycerol phosphate phosphatase (n-C16:1) (EC 3.1.3.27), no gene assigned.
- 2 S-Adenosyl-L-methionine + Phosphatidylglycerol dihexadec-9-enoyl → 2 S-Adenosyl-homocysteine + 2 H+ + cyclopropane phosphatidylglycerol dihexadec-9,10-cyclo-anoyl in the cytosol. cyclopropane fatty acid synthase (Phosphatidylglycerol, n-C16:0) (EC 2.1.1.79), no gene assigned.
- L-Serine + CDP-1,2-dihexadec-9-enoylglycerol → CMP + H+ + phosphatidylserine dihexadec-9-enoyl in the cytosol. Phosphatidylserine syntase (n-C16:1) (EC 2.7.8.8), no gene assigned.
- 2 H+ + phosphatidylserine dihexadec-9-enoyl ⇌ CO2 + phosphatidylethanolamine dihexadec-9enoyl in the cytosol. Phosphatidylserine decarboxylase (n-C16:1) (EC 4.1.1.65), no gene assigned.
- 2 S-Adenosyl-L-methionine + phosphatidylethanolamine dihexadec-9enoyl → 2 S-Adenosyl-homocysteine + 3 H+ + cyclopropane phosphatidylethanolamine dihexadec-9,10-cyclo-anoyl in the cytosol. cyclopropane fatty acid synthase (Phosphatidylethanolamine, n-C16:0) (EC 2.1.1.79), no gene assigned.
- CTP + 1,2-dioctadec-11-enoyl-sn-glycerol 3-phosphate ⇌ PPi + CDP-1,2-dioctadec-11-enoylglycerol in the cytosol. CDP-diacylglycerol synthetase (n-C18:1) (EC 2.7.7.41), no gene assigned.
- Glycerol-3-phosphate + CDP-1,2-dioctadec-11-enoylglycerol ⇌ CMP + Phosphatidylglycerophosphate dioctadec-11-enoyl in the cytosol. Phosphatidylglycerol synthase (n-C18:1) (EC 2.7.8.5), no gene assigned.
- H2O + Phosphatidylglycerophosphate dioctadec-11-enoyl → Phosphate + H+ + Phosphatidylglycerol dioctadec-11-enoyl in the cytosol. phosphatidylglycerol phosphate phosphatase (n-C18:1) (EC 3.1.3.27), no gene assigned.
- 2 S-Adenosyl-L-methionine + Phosphatidylglycerol dioctadec-11-enoyl → 2 S-Adenosyl-homocysteine + 2 H+ + cyclopropane phosphatidylglycerol dioctadec-11,12-cyclo-anoyl in the cytosol. cyclopropane fatty acid synthase (Phosphatidylglycerol, n-C18:0) (EC 2.1.1.79), no gene assigned.
- L-Serine + CDP-1,2-dioctadec-11-enoylglycerol → CMP + H+ + phosphatidylserine dioctadec-11-enoyl in the cytosol. Phosphatidylserine syntase (n-C18:1) (EC 2.7.8.8), no gene assigned.
- 2 H+ + phosphatidylserine dioctadec-11-enoyl ⇌ CO2 + phosphatidylethanolamine dioctadec-11-enoyl in the cytosol. Phosphatidylserine decarboxylase (n-C18:1) (EC 4.1.1.65), no gene assigned.
- 2 S-Adenosyl-L-methionine + phosphatidylethanolamine dioctadec-11-enoyl → 2 S-Adenosyl-homocysteine + 3 H+ + cyclopropane phosphatidylethanolamine dioctadec-11,12-cyclo-anoyl in the cytosol. cyclopropane fatty acid synthase (Phosphatidylethanolamine, n-C18:0) (EC 2.1.1.79), no gene assigned.
- CTP + flavodoxin (reduced) ⇌ H2O + dCTP + flavodoxin (oxidized) in the cytosol. ribonucleoside-triphosphate reductase (CTP) (flavodoxin), no gene assigned.
- NADPH + H+ + flavodoxin (oxidized) ⇌ NADP + flavodoxin (reduced) in the cytosol. flavodoxin reductase (NADPH) (EC 1.18.1.2), no gene assigned.
- ATP + flavodoxin (reduced) ⇌ H2O + dATP + flavodoxin (oxidized) in the cytosol. ribonucleoside-triphosphate reductase (ATP) (flavodoxin), no gene assigned.
- H+ + dATP + 3-Phosphoglycerate ⇌ dADP + 1,3-Bisphospho-D-glycerate in the cytosol. rxn90003 (EC 2.7.2.3), no gene assigned.
- H2O + 1,3-Bisphospho-D-glycerate → Phosphate + 2 H+ + 3-Phosphoglycerate in the cytosol. 3-Phospho-D-glyceroyl phosphate phosphohydrolase (EC 3.6.1.7), no gene assigned.
- H+ + 3-Phosphoglycerate + dGTP ⇌ 1,3-Bisphospho-D-glycerate + dGDP in the cytosol. rxn90002 (EC 2.7.2.3), no gene assigned.
- CTP + Mevalonic acid → CDP + 5-phosphomevalonate in the cytosol. mevalonate kinase (ctp) (EC 2.7.1.36), no gene assigned.
- H2O + trdox + Peptide-L-methionine ⇌ trdrd + Peptide-L-methionine (R)-S-oxide in the cytosol. peptide-methionine:thioredoxin-disulfide S-oxidoreductase (EC 1.8.4.12), no gene assigned.
- Ribonucleoside triphosphate + trdrd → H2O + 2'-Deoxyribonucleoside triphosphate + trdox in the cytosol. 2'-Deoxyribonucleoside triphosphate:oxydized-thioredoxin (EC 1.17.4.2), no gene assigned.
- H2O + R-S-Glutathione ⇌ L-Glutamate + R-S-Alanylglycine in the cytosol. (5-Glutamyl)-peptide:amino-acid 5-glutamyltransferase (EC 2.3.2.2), no gene assigned.
- dTDP-4-oxo-6-deoxy-D-glucose ⇌ dTDP-3-oxo-6-deoxy-D-glucose in the cytosol. rxn04286, no gene assigned.
- H2O + Selenocystathionine ⇌ NH3 + 2-Oxobutyrate + Selenocysteine in the cytosol. Selenocystathionine Lysteine-lyase (deaminating) (EC 4.4.1.1), no gene assigned.
- CoA + 2-Amino-acetoacetate → Acetyl-CoA + Glycine in the cytosol. Acetyl-CoA:glycine C-acetyltransferase (EC 2.3.1.29), no gene assigned.
- H2O + Glycodeoxycholate ⇌ Glycine + Deoxycholate in the cytosol. Glycodeoxycholate amidohydrolase (EC 3.5.1.24), no gene assigned.
- H2O + Taurodeoxycholate ⇌ Taurine + Deoxycholate in the cytosol. Taurodeoxycholate amidohydrolase (EC 3.5.1.24), no gene assigned.
- ATP + D-Fructose → ADP + D-fructose-6-phosphate in the cytosol. ATP:D-fructose 6-phosphotransferase (EC 2.7.1.1, 2.7.1.4), no gene assigned.
- PPi + D-fructose-6-phosphate → Phosphate + H+ + D-fructose-1,6-bisphosphate in the cytosol. Pyrophosphate:D-fructose-6-phosphate 1-phosphotransferase (EC 2.7.1.90), no gene assigned.
- D-glucose-6-phosphate ⇌ D-fructose-6-phosphate in the cytosol. D-Glucose-6-phosphate ketol-isomerase (EC 5.3.1.9), no gene assigned.
- D-mannose-6-phosphate ⇌ D-fructose-6-phosphate in the cytosol. D-Mannose-6-phosphate ketol-isomerase (EC 5.3.1.8), no gene assigned.
- NADP + trans-1,2-Dihydrobenzene-1,2-diol → NADPH + H+ + Catechol in the cytosol. trans-1,2-dihydrobenzene-1,2-diol:NADP+ oxidoreductase (EC 1.3.1.20), no gene assigned.
- Inositol 1-phosphate ⇌ D-glucose-6-phosphate in the cytosol. 1L-myo-Inositol-1-phosphate lyase (isomerizing) (EC 5.5.1.4), no gene assigned.
- H2O + Fructoselysine 6-phosphate ⇌ L-Lysine + D-glucose-6-phosphate in the cytosol. rxn11511 (EC 3.5.-.-), no gene assigned.
- ATP + L-Lysine + H+ + tRNA(Lys) → PPi + AMP + L-Lysine-tRNA (Lys) in the cytosol. Lysyl-tRNA synthetase (EC 6.1.1.6), no gene assigned.
- H2O + Glycerophosphodiester → Alcohol + Glycerol-3-phosphate in the cytosol. Glycerophosphodiester glycerophosphohydrolase (EC 3.1.4.46), no gene assigned.
- H2O + Alcohol + R-S-S-R → 2 RSH + ROOH in the cytosol. thiol-containing-reductant:hydroperoxide oxidoreductase (EC 1.11.1.15), no gene assigned.
- 2 RSH + ROOH ⇌ H2O + ROH + R-S-S-R in the cytosol. thiol-containing-reductant:hydroperoxide oxidoreductase (EC 1.11.1.15), no gene assigned.
- Glycerol-3-phosphate + Dodecanoyl-ACP → ACP + 1-dodecanoyl-sn-glycerol 3-phosphate in the cytosol. glycerol-3-phosphate acyltransferase (C12:0) (EC 2.3.1.15), no gene assigned.
- CoA + Myristoyl-ACP ⇌ Myristoyl-CoA + ACP in the cytosol. tetradecanoyl-ACP:[acyl-carrier-protein] transferase (EC 2.3.1.1), no gene assigned.
- Glycerol-3-phosphate + Myristoyl-CoA → CoA + 1-tetradecanoyl-sn-glycerol 3-phosphate in the cytosol. myristoyl-glycerol-3-phosphate O-acyltransferase (EC 2.3.1.15), no gene assigned.
- Myristoyl-ACP + 1-tetradecanoyl-sn-glycerol 3-phosphate → ACP + 1,2-ditetradecanoyl-sn-glycerol 3-phosphate in the cytosol. 1-tetradecanoyl-sn-glycerol 3-phosphate O-acyltransferase (n-C14:0) (EC 2.3.1.51), no gene assigned.
- Tetradecenoyl-ACP + 1-tetradec-7-enoyl-sn-glycerol 3-phosphate ⇌ ACP + 1,2-ditetradec-7-enoyl-sn-glycerol 3-phosphate in the cytosol. 1-tetradec-7-enoyl-sn-glycerol 3-phosphate O-acyltransferase (n-C14:1) (EC 2.3.1.51), no gene assigned.
- Octadecenoyl-ACP + 1-octadec-11-enoyl-sn-glycerol 3-phosphate ⇌ ACP + 1,2-dioctadec-11-enoyl-sn-glycerol 3-phosphate in the cytosol. 1-octadec-7-enoyl-sn-glycerol 3-phosphate O-acyltransferase (n-C18:1) (EC 2.3.1.51), no gene assigned.
- Glycerol-3-phosphate + Tetradecenoyl-ACP ⇌ ACP + 1-tetradec-7-enoyl-sn-glycerol 3-phosphate in the cytosol. glycerol-3-phosphate acyltransferase (C14:1) (EC 2.3.1.15), no gene assigned.
- Glycerol-3-phosphate + Octadecenoyl-ACP ⇌ ACP + 1-octadec-11-enoyl-sn-glycerol 3-phosphate in the cytosol. glycerol-3-phosphate acyltransferase (C18:1) (EC 2.3.1.15), no gene assigned.
- 6 NADPH + 9 H+ + 3 Malonyl-acyl-carrierprotein- + Iso-C7:0 ACP ⇌ 3 H2O + 6 NADP + 3 CO2 + 3 ACP + Iso-C13:0 ACP in the cytosol. b-ketoacyl synthetase (Iso-C13:0) (EC 2.3.1.41), no gene assigned.
- 8 NADPH + 12 H+ + 4 Malonyl-acyl-carrierprotein- + Iso-C6:0 ACP ⇌ 4 H2O + 8 NADP + 4 CO2 + 4 ACP + Iso-C14:0 ACP in the cytosol. b-ketoacyl synthetase (Iso-C14:0) (EC 2.3.1.41), no gene assigned.
- 8 NADPH + 12 H+ + 4 Malonyl-acyl-carrierprotein- + Iso-C7:0 ACP ⇌ 4 H2O + 8 NADP + 4 CO2 + 4 ACP + iso-C15:0 ACP in the cytosol. b-ketoacyl synthetase (Iso-C15:0) (EC 2.3.1.41), no gene assigned.
- 10 NADPH + 15 H+ + 5 Malonyl-acyl-carrierprotein- + Fatty Acid (n-C5:0 ACP) ⇌ 5 H2O + 10 NADP + 5 CO2 + 5 ACP + pentadecanoyl-ACP (n-C15:0ACP) in the cytosol. b-ketoacyl synthetase (C15:0) (EC 2.3.1.41), no gene assigned.
- 10 NADPH + 15 H+ + 5 Malonyl-acyl-carrierprotein- + Iso-C6:0 ACP ⇌ 5 H2O + 10 NADP + 5 CO2 + 5 ACP + Iso-C16:0 ACP in the cytosol. b-ketoacyl synthetase (Iso-C16:0) (EC 2.3.1.41), no gene assigned.
- 10 NADPH + 15 H+ + 5 Malonyl-acyl-carrierprotein- + Iso-C7:0 ACP ⇌ 5 H2O + 10 NADP + 5 CO2 + 5 ACP + Iso-C17:0 ACP in the cytosol. b-ketoacyl synthetase (Iso-C17:0) (EC 2.3.1.41), no gene assigned.
- 12 NADPH + 18 H+ + 6 Malonyl-acyl-carrierprotein- + Fatty Acid (n-C5:0 ACP) ⇌ 6 H2O + 12 NADP + 6 CO2 + 6 ACP + heptadecanoyl-ACP (n-C17:0ACP) in the cytosol. b-ketoacyl synthetase (C17:0) (EC 2.3.1.41), no gene assigned.
- H2O + 1-octadec-11-enoyl-sn-glycerol 3-phosphate → H+ + Glycerol-3-phosphate + octadecenoate in the cytosol. Lysophospholipase L1 (2-acylglycerophosphotidate, n-C18:1) (periplasm) (EC 3.1.1.5), no gene assigned.
- Glycerol-3-phosphate + Myristoyl-ACP → ACP + 1-tetradecanoyl-sn-glycerol 3-phosphate in the cytosol. glycerol-3-phosphate acyltransferase (C14:0) (EC 2.3.1.15), no gene assigned.
- H2O + 1-tetradecanoyl-sn-glycerol 3-phosphate → H+ + Glycerol-3-phosphate + Myristic acid in the cytosol. Lysophospholipase L1 (2-acylglycerophosphotidate, n-C14:0) (periplasm) (EC 3.1.1.5), no gene assigned.
- Glycerol-3-phosphate + Palmitoyl-ACP → ACP + 1-hexadecanoyl-sn-glycerol 3-phosphate in the cytosol. glycerol-3-phosphate acyltransferase (C16:0) (EC 2.3.1.15), no gene assigned.
- Palmitoyl-ACP + 1-hexadecanoyl-sn-glycerol 3-phosphate → ACP + 1,2-dihexadecanoyl-sn-glycerol 3-phosphate in the cytosol. 1-hexadecanoyl-sn-glycerol 3-phosphate O-acyltransferase (n-C16:0) (EC 2.3.1.51), no gene assigned.
- H2O + 1-hexadecanoyl-sn-glycerol 3-phosphate → H+ + Glycerol-3-phosphate + Palmitate in the cytosol. Lysophospholipase L1 (2-acylglycerophosphotidate, n-C16:0) (periplasm) (EC 3.1.1.5), no gene assigned.
- Glycerol-3-phosphate + Hexadecenoyl-ACP → ACP + 1-hexadec-9-enoyl-sn-glycerol 3-phosphate in the cytosol. glycerol-3-phosphate acyltransferase (C16:1) (EC 2.3.1.15), no gene assigned.
- Hexadecenoyl-ACP + 1-hexadec-9-enoyl-sn-glycerol 3-phosphate → ACP + 1,2-dihexadec-9-enoyl-sn-glycerol 3-phosphate in the cytosol. 1-hexadec-7-enoyl-sn-glycerol 3-phosphate O-acyltransferase (n-C16:1) (EC 2.3.1.51), no gene assigned.
- H2O + 1-hexadec-9-enoyl-sn-glycerol 3-phosphate → H+ + Glycerol-3-phosphate + hexadecenoate in the cytosol. Lysophospholipase L1 (2-acylglycerophosphotidate, n-C16:1) (periplasm) (EC 3.1.1.5), no gene assigned.
- Glycerol-3-phosphate + Octadecanoyl-ACP → ACP + 1-octadecanoyl-sn-glycerol 3-phosphate in the cytosol. glycerol-3-phosphate acyltransferase (C18:0) (EC 2.3.1.15), no gene assigned.
- Octadecanoyl-ACP + 1-octadecanoyl-sn-glycerol 3-phosphate → ACP + 1,2-dioctadecanoyl-sn-glycerol 3-phosphate in the cytosol. 1-octadecanoyl-sn-glycerol 3-phosphate O-acyltransferase (n-C18:0) (EC 2.3.1.51), no gene assigned.
- H2O + 1-octadecanoyl-sn-glycerol 3-phosphate → H+ + Glycerol-3-phosphate + ocdca in the cytosol. Lysophospholipase L1 (2-acylglycerophosphotidate, n-C18:0) (periplasm) (EC 3.1.1.5), no gene assigned.
- Glycerol-3-phosphate + Palmitoyl-CoA → CoA + 1-hexadecanoyl-sn-glycerol 3-phosphate in the cytosol. palmitoyl-glycerol-3-phosphate O-acyltransferase (EC 2.3.1.15), no gene assigned.
- Palmitoyl-CoA + 1-hexadecanoyl-sn-glycerol 3-phosphate → CoA + 1,2-dihexadecanoyl-sn-glycerol 3-phosphate in the cytosol. palmitoyl-1-acylglycerol-3-phosphate O-acyltransferase (EC 2.3.1.51), no gene assigned.
- Myristoyl-CoA + 1-tetradecanoyl-sn-glycerol 3-phosphate → CoA + 1,2-ditetradecanoyl-sn-glycerol 3-phosphate in the cytosol. myristoyl-1-acylglycerol-3-phosphate O-acyltransferase (EC 2.3.1.51), no gene assigned.
- H2O + 1-tetradec-7-enoyl-sn-glycerol 3-phosphate → H+ + Glycerol-3-phosphate + tetradecenoate in the cytosol. Lysophospholipase L1 (2-acylglycerophosphotidate, n-C14:1) (periplasm) (EC 3.1.1.5), no gene assigned.
- ATP + CoA + H+ + tetradecenoate → PPi + AMP + Tetradecenoyl-CoA in the cytosol. fatty-acid-CoA ligase (tetradecenoate transport via vectoral Co-A coupling) (EC 6.2.1.3), no gene assigned.
- Dodecanoyl-ACP + 1-dodecanoyl-sn-glycerol 3-phosphate → ACP + 1,2-didodecanoyl-sn-glycerol 3-phosphate in the cytosol. 1-tetradecanoyl-sn-glycerol 3-phosphate O-acyltransferase (n-C12:0) (EC 2.3.1.51), no gene assigned.
- H2O + 1-dodecanoyl-sn-glycerol 3-phosphate → H+ + Glycerol-3-phosphate + ddca in the cytosol. Lysophospholipase L1 (2-acylglycerophosphotidate, n-C12:0) (periplasm) (EC 3.1.1.5), no gene assigned.
- ATP + CoA + H+ + ddca → PPi + AMP + Lauroyl-CoA in the cytosol. fatty-acid-CoA ligase (dodecanoate transport via vectoral Co-A coupling) (EC 6.2.1.3), no gene assigned.
- H2O + Glycerone-phosphate → Phosphate + H+ + Glycerone in the cytosol. Glycerone phosphate phosphohydrolase (alkaline optimum) (EC 3.1.3.1), no gene assigned.
- 2 S + Dethiobiotin → BIOT + H2S in the cytosol. Dethiobiotin:sulfur sulfurtransferase (EC 2.8.1.6), no gene assigned.
- ATP + H+ + BIOT + Apo-[acetyl-CoA carboxylase] → PPi + AMP + Holo-[acetyl-CoA carboxylase] in the cytosol. Biotin:apo-[acetyl-CoA:carbondioxide ligase (ADP-forming)] ligase (EC 6.3.4.15), no gene assigned.
- NADH + Dulcose → NAD + 3 H+ + Galactose in the cytosol. D-Galactose:NAD+ 1-oxidoreductase (EC 1.1.1.21), no gene assigned.
- O2 + Galactose → H2O2 + D-galacto-Hexodialdose in the cytosol. D-Galactose:oxygen 6-oxidoreductase (EC 1.1.3.9), no gene assigned.
- beta D-Galactose ⇌ Galactose in the cytosol. aldose-1-epimerase (EC 5.1.3.3), no gene assigned.
- NADPH + Dulcose → NADP + 3 H+ + Galactose in the cytosol. D-Galactose:NADP+ 1-oxidoreductase (EC 1.1.1.21), no gene assigned.
- H2O + sn-glycero-3-Phospho-1-inositol → Glycerol-3-phosphate + L-Inositol in the cytosol. sn-Glycero-3-phospho-1-inositol glycerophosphohydrolase (EC 3.1.4.44, 3.1.4.46), no gene assigned.
- H2O + S-Ribosylhomocysteine → D-Ribose + Homocysteine in the cytosol. S-(5-deoxy-D-ribos-5-yl)-L-homocysteine homocysteine-lyase (EC 4.4.1.21), no gene assigned.
- H2O + Nebularine ⇌ D-Ribose + Purine in the cytosol. N-D-ribosylpurine ribohydrolase (EC 3.2.2.1), no gene assigned.
- Phosphate + H+ + Nebularine ⇌ Purine + Ribose 1-phosphate in the cytosol. Purine nucleoside:orthophosphate ribosyltransferase (EC 2.4.2.1), no gene assigned.
- Phosphate + N-D-Ribosylpyrimidine ⇌ Pyrimidine + Ribose 1-phosphate in the cytosol. Pyrimidine-nucleoside:orthophosphate alpha-D-ribosyltransferase (EC 2.4.2.2), no gene assigned.
- Citrate ⇌ Isocitrate in the cytosol. citrate hydro-lyase (EC 4.2.1.3), no gene assigned.
- H2O + Lactose-6-phosphate → Phosphate + H+ + LACT in the cytosol. Lactose 6-phosphate galactohydrolase (EC 3.2.1.23), no gene assigned.
- H2O + LACT → D-Glucose + Galactose in the cytosol. Lactose galactohydrolase (EC 3.2.1.108, 3.2.1.23), no gene assigned.
- Maltose + Maltohexaose ⇌ D-Glucose + Maltoheptaose in the cytosol. Amylomaltase (maltohexaose) (EC 2.4.1.25), no gene assigned.
- ATP + D-Glucose → ADP + beta-D-Glucose 6-phosphate in the cytosol. Glucokinase (EC 2.7.1.2), no gene assigned.
- H2O + alpha-Methyl-D-glucoside ⇌ D-Glucose + Methanol in the cytosol. beta-glucosidase (methyl-alpha-D-glucoside) (EC 3.2.1.21), no gene assigned.
- H2O + beta-Methylglucoside ⇌ D-Glucose + Methanol in the cytosol. beta-glucosidase (EC 3.2.1.21), no gene assigned.
- H2O + Protein glutamate methyl ester ⇌ H+ + Methanol + Protein glutamate in the cytosol. Protein-L-glutamate-O4-methyl-ester acylhydrolase (EC 3.1.1.61), no gene assigned.
- S-Adenosyl-L-methionine + Protein glutamate → S-Adenosyl-homocysteine + Protein glutamate methyl ester in the cytosol. S-Adenosyl-L-methionine:protein-L-glutamate O-methyltransferase (EC 2.1.1.80), no gene assigned.
- NADH + H+ + 2-Butenoate → NAD + Butyrate in the cytosol. butanoate:NAD+ delta2-oxidoreductase (EC 1.3.1.31), no gene assigned.
- H2O + Brachiose → 2 D-Glucose in the cytosol. Isomaltose 6-alpha-D-glucanohydrolase (EC 3.2.1.10), no gene assigned.
- H2O + N-Acetyl-O-acetylneuraminate → Acetate + H+ + Neu5Ac in the cytosol. N-Acyl-O-acetylneuraminate O-acetylesterase (EC 3.1.1.53), no gene assigned.
- NADH + H+ + 3-Oxo-2-methylpropanoate → NAD + 3-Hydroxyisobutyrate in the cytosol. 3-Hydroxy-2-methylpropanoate:NAD+ oxidoreductase (EC 1.1.1.31, 1.1.1.35), no gene assigned.
- H2O + Pyrimidine 5'-nucleotide → 3 H+ + ribose-5-phosphate + Pyrimidine in the cytosol. Pyrimidine-5'-nucleotide phosphoribo(deoxyribo)hydrolase (EC 3.2.2.10), no gene assigned.
- H2O + N-D-Ribosylpyrimidine → H+ + D-Ribose + Pyrimidine in the cytosol. N-D-Ribosylpyrimidine ribohydrolase (EC 3.2.2.8), no gene assigned.
- ATP + Streptomycin → PPi + 3''-Adenylylstreptomycin in the cytosol. ATP:streptomycin 3''-adenylyltransferase (EC 2.7.7.47), no gene assigned.
- NADPH + H+ + 5-Dehydroshikimate → NADP + Shikimate in the cytosol. Shikimate:NADP+ 5-oxidoreductase (EC 1.1.1.25), no gene assigned.
- H2O + Allantoin → H+ + Allantoate in the cytosol. Allantoin amidohydrolase (EC 3.5.2.5), no gene assigned.
- NADH + H+ + 2-Oxopropanal → NAD + Lactaldehyde in the cytosol. Lactaldehyde:NAD+ 1-oxidoreductase (EC 1.1.1.21), no gene assigned.
- NADPH + H+ + Lactaldehyde → NADP + 1,2-Propanediol in the cytosol. Propane-1,2-diol:NAD+ 1-oxidoreductase (EC 1.1.1.21), no gene assigned.
- H2O + 3-Lysolecithin → Carboxylic acid + H+ + Glycerophosphocholine in the cytosol. 2-Acyl-sn-glycero-3-phosphocholine acylhydrolase (EC 3.1.1.5), no gene assigned.
- H2O + Oleate → (R)-10-Hydroxystearate in the cytosol. (R)-10-Hydroxystearate 10-hydro-lyase (EC 4.2.1.53), no gene assigned.
- H2O + D-O-Phosphoserine → Phosphate + H+ + D-Serine in the cytosol. D-O-Phosphoserine phosphohydrolase (EC 3.1.3.3), no gene assigned.
- H2O + NAD + 2-Propyn-1-al → NADH + 2 H+ + Propynoate in the cytosol. 2-Propyn-1-al:NAD+ oxidoreductase (EC 1.2.1.3), no gene assigned.
- dTDPglucose ⇌ dTDP-galactose in the cytosol. dTDPglucose 4-epimerase (EC 5.1.3.2), no gene assigned.
- 2-Oxo-3-hydroxyisovalerate → ALCTT in the cytosol. 2-Acetolactate methylmutase (EC 5.4.99.3, 1.1.1.86), no gene assigned.
- H2O + 3'-Ribonucleotide → Phosphate + H+ + Ribonucleoside in the cytosol. 3'-Ribonucleotide phosphohydrolase (EC 3.1.3.6), no gene assigned.
- (2R,3S)-2,3-Dimethylmalate ⇌ H2O + Dimethylmaleic acid in the cytosol. (2R,3S)-2,3-dimethylmalate hydro-lyase (dimethylmaleate-forming) (EC 4.2.1.85), no gene assigned.
- H2O + 2',3'-Cyclic nucleotide → Nucleoside 3'-phosphate in the cytosol. Nucleoside-2',3'-cyclic-phosphate 3'-nucleotidohydrolase (EC 3.1.4.16), no gene assigned.
- H2O + Galactosylglycerol → Glycerol + Galactose in the cytosol. Galactosylglycerol galactohydrolase (EC 3.2.1.23), no gene assigned.
- NAD + (S,S)-2,3-Butanediol ⇌ NADH + H+ + (S)-Acetoin in the cytosol. (S,S)-Butane-2,3-diol:NAD+ oxidoreductase (EC 1.1.1.76), no gene assigned.
- H2O + Digalactosylceramide → Galactose + Cerebroside in the cytosol. Digalactosylceramide galactohydrolase (EC 3.2.1.22), no gene assigned.
- H2O + N-Acetylmuramoyl-Ala ⇌ L-Alanine + N-Acetyl-D-muramoate in the cytosol. N-Acetylmuramoyl-Ala amidohydrolase (EC 3.5.1.28), no gene assigned.
- L-Alanine + GSH ⇌ Cys-Gly + 5-L-Glutamyl-L-alanine in the cytosol. g-glutamyltransferase (EC 2.3.2.2), no gene assigned.
- H2O + N-Acetylmuramoyl-Ala ⇌ L-Alanine + N-Acetylmuramate in the cytosol. N-Acetylmuramoyl-Ala amidohydrolase (EC 3.5.1.28), no gene assigned.
- H2O + Globoside → N-Acetyl-D-chondrosamine + Trihexosylceramide in the cytosol. Trihexosylceramide N-acetylhexosaminohydrolase (EC 3.2.1.52), no gene assigned.
- 3-Phospho-D-erythronate ⇌ H2O + Phosphoenol-4-deoxy-3-tetrulosonate in the cytosol. 3-Phospho-D-erythronate hydro-lyase (EC 4.2.1.11), no gene assigned.
- NADP + Phosphate + L-Glutamate1-semialdehyde ⇌ NADPH + L-Glutamyl 1-phosphate in the cytosol. (S)-4-Amino-5-oxopentanoate:NADP+ 5-oxidoreductase (EC 1.2.1.41), no gene assigned.
- H2O + 1-Alkenylglycerophosphocholine → H+ + Glycerophosphocholine + Alkenate in the cytosol. 1-(1-Alkenyl)-sn-glycero-3-phosphocholine acylhydrolase (EC 3.1.1.5), no gene assigned.
- H2O + ATP + Selenomethionine ⇌ Phosphate + PPi + Se-Adenosylselenomethionine in the cytosol. ATP:L-methione S-adenosyltransferase (EC 2.5.1.6), no gene assigned.
- NADPH + H+ + GDP-4-oxo-L-rhamnose → NADP + GDP-L-rhamnose in the cytosol. dTDP-6-deoxy-L-mannose:NADP+ 4-oxidoreductase (EC 1.1.1.133), no gene assigned.
- NAD + 5beta-Cholestane-3alpha,7alpha,26-triol ⇌ NADH + H+ + 3alpha,7alpha-Dihydroxy-5beta-cholestan-26-al in the cytosol. rxn03282 (EC 1.1.1.1), no gene assigned.
- H2O + NAD + 3alpha,7alpha-Dihydroxy-5beta-cholestan-26-al → NADH + 2 H+ + 3alpha,7alpha-Dihydroxy-5beta-cholestanate in the cytosol. 3alpha,7alpha-Dihydroxy-5beta-cholestan-26-al:NAD+ oxidoreductase (EC 1.2.1.3), no gene assigned.
- ATP + Adenylylselenate ⇌ ADP + H+ + 3'-Phosphoadenylylselenate in the cytosol. ATP:adenylylsulfate 3'-phosphotransferase (EC 2.7.1.25), no gene assigned.
- H2O + Se-Adenosylselenohomocysteine ⇌ Adenosine + Selenohomocysteine in the cytosol. Se-Adenosylselenohomocysteine hydrolase (EC 3.3.1.1), no gene assigned.
- 2 H2O + 4 H+ + Bilirubin-bisglucuronoside → 2 Glucuronate + D-Urobilinogen in the cytosol. Bilirubin beta-diglucuronide glucuronosohydrolase (EC 3.2.1.31), no gene assigned.
- 2 H2O + 6 H+ + Bilirubin-bisglucuronoside + Donor ⇌ 2 Glucuronate + D-Urobilinogen + Oxidized donor in the cytosol. Bilirubin beta-diglucuronide glucuronosohydrolase (EC 1.-.-.-, 3.2.1.31), no gene assigned.
- ATP + NH3 + Undecaprenyl-diphospho-N-acetylmuramoyl--N-acetylglucosamine-L-ala-D-glu-meso-2-6-diaminopimeloyl-D-ala-D-ala → ADP + Phosphate + H+ + Undecaprenyl-diphospho-N-acetylmuramoyl-(N-acetylglucosamine)-L-alanyl-D-glutaminyl-meso-2,6-diaminopimeloyl-D-alanyl-D-alanine in the cytosol. Undecaprenyl-diphospho-N-acetylmuramoyl-(N-acetylglucosamine)- (EC 6.3.1.2), no gene assigned.
- H2O + GA1 → Galactose + GA2 in the cytosol. Gal-beta1->3GalNAc-beta1->4Gal-beta1->4Glc-beta1->1'Cer (EC 3.2.1.23), no gene assigned.
- H2O + GA2 → N-Acetyl-D-chondrosamine + LacCer in the cytosol. beta-D-Galactosyl-1,4-beta-D-glucosylceramide (EC 3.2.1.52), no gene assigned.
- H2O + GQ1 → Neu5Ac + GT1b in the cytosol. Acylneuraminyl hydrolase (EC 3.2.1.18), no gene assigned.
- H2O + GT1b → Neu5Ac + GD1b in the cytosol. rxn03467 (EC 3.2.1.18), no gene assigned.
- trans-3-Chloro-2-propene-1-ol → 2 H+ + 3-Chloroallyl aldehyde in the cytosol. rxn03548 (EC 1.1.1.1), no gene assigned.
- H2O + 3-Chloroallyl aldehyde → 3 H+ + cis-3-Chloroacrylic acid in the cytosol. ADPglucose:sn-glycerol-3-phosphate 2-beta-D-glucosyltransferase (EC 1.2.1.3), no gene assigned.
- cis-3-Chloro-2-propene-1-ol → 2 H+ + 3-Chloroallyl aldehyde in the cytosol. rxn03549 (EC 1.1.1.1), no gene assigned.
- Phosphate + H+ + Lacto-N-biose ⇌ N-Acetyl-D-glucosamine + D-Galactose 1-phosphate in the cytosol. beta-D-Galactopyranosyl-(13)-N-acetyl-D-hexosamine:phosphate (EC 2.4.1.211), no gene assigned.
- H2O + D-Galactose 1-phosphate → Phosphate + H+ + Galactose in the cytosol. D-galactose 1-phosphatase (EC 3.1.3.10), no gene assigned.
- Isopentenyldiphosphate + all-trans-Hexaprenyl diphosphate → PPi + all-trans-Heptaprenyl diphosphate in the cytosol. trans-hexaprenyltranstransferase (EC 2.5.1.30), no gene assigned.
- Isopentenyldiphosphate + all-trans-Heptaprenyl diphosphate → PPi + Farnesylfarnesylgeraniol in the cytosol. rxn12008 (EC 2.5.1.-), no gene assigned.
- Isopentenyldiphosphate + Farnesylfarnesylgeraniol → PPi + Solanesyl diphosphate in the cytosol. (E)-octaprenyl-diphosphate:isopentenyl-diphosphate (EC 2.5.1.11), no gene assigned.
- Isopentenyldiphosphate + Solanesyl diphosphate → PPi + all trans Decaprenyl diphosphate in the cytosol. (E)-nonaprenyl-diphosphate:isopentenyl-diphosphatenonaprenyltranstransferase (EC 2.5.1.-), no gene assigned.
- Isopentenyldiphosphate + all trans Decaprenyl diphosphate → PPi + Bactoprenyl diphosphate in the cytosol. di-trans,poly-cis-decaprenyl-diphosphate:isopentenyl-diphosphate (EC 2.5.1.31), no gene assigned.
- Undecaprenyl-diphospho-N-acetylmuramoyl--N-acetylglucosamine-L-ala-D-glu-meso-2-6-diaminopimeloyl-D-ala-D-ala + two linked disacharide pentapeptide murein units (uncrosslinked, middle of chain) ⇌ Bactoprenyl diphosphate + three linked disacharide pentapeptide murein units (uncrosslinked, middle of chain) in the cytosol. murein polymerizing transglycosylase 2 (three linked units), no gene assigned.
- three linked disacharide pentapeptide murein units (uncrosslinked, middle of chain) ⇌ 2 D-Alanine + three disacharide linked murein units (pentapeptide crosslinked tetrapeptide (A2pm->D-ala) tetrapeptide corsslinked tetrapeptide (A2pm->D-ala)) (middle of chain) in the cytosol. murein crosslinking transpeptidase 1A:(A2pm->D-ala) (periplasm), no gene assigned.
- H2O + two disacharide linked murein units, pentapeptide crosslinked tetrapeptide (A2pm->D-ala) (middle of chain) ⇌ D-Alanine + two disacharide linked murein units, tetrapeptide corsslinked tetrapeptide (A2pm->D-ala) (middle of chain) in the cytosol. murein D,D-carboxypeptidase (murein5px4p) (periplasm) (EC 3.4.16.4), no gene assigned.
- H2O + three disacharide linked murein units (pentapeptide crosslinked tetrapeptide (A2pm->D-ala) tetrapeptide corsslinked tetrapeptide (A2pm->D-ala)) (middle of chain) ⇌ D-Alanine + three disacharide linked murein units (tetrapeptide crosslinked tetrapeptide (A2pm->D-ala) & tetrapeptide corsslinked tetrapeptide (A2pm->D-ala)) (middle of chain) in the cytosol. murein D,D-carboxypeptidase (murein5px4px4p) (periplasm) (EC 3.4.16.4), no gene assigned.
- H2O + two linked disacharide pentapeptide murein units (uncrosslinked, middle of chain) ⇌ D-Alanine + two linked disacharide pentapeptide and tetrapeptide murein units (uncrosslinked, middle of chain) in the cytosol. murein D,D-carboxypeptidase (murein5p5p) (periplasm) (EC 3.4.16.4), no gene assigned.
- H2O + two linked disacharide pentapeptide and tetrapeptide murein units (uncrosslinked, middle of chain) ⇌ D-Alanine + two linked disacharide tetrapeptide murein units (uncrosslinked, middle of chain) in the cytosol. murein D,D-carboxypeptidase (murein5p4p) (periplasm) (EC 3.4.16.4), no gene assigned.
- H2O + two linked disacharide pentapeptide and tripeptide murein units (uncrosslinked, middle of chain) ⇌ D-Alanine + two linked disacharide tetrapeptide and tripeptide murein units (uncrosslinked, middle of chain) in the cytosol. murein D,D-carboxypeptidase (murein5p3p) (periplasm) (EC 3.4.16.4), no gene assigned.
- H2O + two linked disacharide tetrapeptide murein units (uncrosslinked, middle of chain) ⇌ D-Alanine + two linked disacharide tetrapeptide and tripeptide murein units (uncrosslinked, middle of chain) in the cytosol. murein L,D-carboxypeptidase (murein4p4p) (periplasm) (EC 3.4.17.13), no gene assigned.
- H2O + two linked disacharide tetrapeptide and tripeptide murein units (uncrosslinked, middle of chain) ⇌ D-Alanine + two linked disacharide tripeptide murein units (uncrosslinked, middle of chain) in the cytosol. murein L,D-carboxypeptidase (murein4p3p) (periplasm) (EC 3.4.17.13), no gene assigned.
- H2O + two disacharide linked murein units, pentapeptide crosslinked tetrapeptide (A2pm->D-ala) (middle of chain) ⇌ two linked disacharide pentapeptide and tetrapeptide murein units (uncrosslinked, middle of chain) in the cytosol. murein D,D-endopeptidase (murein5px4p) (periplasm), no gene assigned.
- NADPH + H+ + 1,5-Anhydro-D-fructose → NADP + 1,5-Anhydroglucitol in the cytosol. 1,5-Anhydro-D-glucitol:NADP oxidoreductase (EC 1.1.1.263), no gene assigned.
- NADP + (S)-3-Sulfolactate ⇌ NADPH + H+ + 3-Sulfopyruvate in the cytosol. (R)-2-Hydroxyacid:NADP+ oxidoreductase (EC 1.1.1.272), no gene assigned.
- NADH + 2 O2 + 2 NO → NAD + H+ + 2 Nitrate in the cytosol. nitric oxide, NAD(P)H2:oxygen oxidoreductase (EC 1.14.12.17), no gene assigned.
- 2 H+ + 2 Cytochrome c2+ + Nitrate → H2O + Nitrite + 2 Cytochrome c3+ in the cytosol. Nitrite:(acceptor) oxidoreductase (EC 1.7.99.4), no gene assigned.
- NADPH + 2 O2 + 2 NO → NADP + H+ + 2 Nitrate in the cytosol. nitric oxide, NADPH2:oxygen oxidoreductase (EC 1.14.12.17), no gene assigned.
- S-Adenosyl-L-methionine + trans-Aconitate → S-Adenosyl-homocysteine + (E)-3-(Methoxycarbonyl)pent-2-enedioate in the cytosol. S-adenosyl-L-methionine:(E)-prop-1-ene-1,2,3-tricarboxylate (EC 2.1.1.144), no gene assigned.
- NADPH + H+ + 2-Aminomalonate semialdehyde → NADP + L-Serine in the cytosol. L-serine:NADP+ 3-oxidoreductase (EC 1.1.1.276), no gene assigned.
- L-Serine + CDP-diacylglycerol → CMP + phosphatidylserine (Ecoli) in the cytosol. Phosphatidylserine syntase (Ecoli) (EC 2.7.8.8), no gene assigned.
- H+ + phosphatidylserine (Ecoli) → CO2 + Phosphatidylethanolamine (Ecoli) in the cytosol. Phosphatidylserine decarboxylase (Ecoli) (EC 4.1.1.65), no gene assigned.
- NADPH + H+ + GDP-4-keto-6-L-deoxygalactose → NADP + GDP-L-fucose in the cytosol. rxn04866 (EC 1.1.1.271), no gene assigned.
- GDP-L-fucose + beta-D-Galactosyl-R ⇌ GDP + alpha-L-Fucosyl-1,2-beta-D-galactosyl-R in the cytosol. GDP-L-fucose:beta-D-galactosyl-R 2-fucosyltransferase (EC 2.4.1.69), no gene assigned.
- NADH + H+ + L-Sorbose → NAD + L-Iditol in the cytosol. L-iditol:NAD+ 2-oxidoreductase (EC 1.1.1.14), no gene assigned.
- NADPH + H+ + CoA-disulfide → NADP + 2 CoA in the cytosol. CoA:NADP+ oxidoreductase (EC 1.8.1.14), no gene assigned.
- H2O + 5'-Ribonucleotide → Phosphate + H+ + Ribonucleoside in the cytosol. 5'-ribonucleotide phosphohydrolase (EC 3.1.3.5), no gene assigned.
- H2O + O2 + Prenyl-L-cysteine → H2O2 + L-Cysteine + Prenal in the cytosol. S-prenyl-L-cysteine:oxygen oxidoreductase (EC 1.8.3.5), no gene assigned.
- NADH + NH3 + 2-Oxo acid → H2O + NAD + alpha-Amino acid in the cytosol. rxn05778 (EC 1.4.1.1, 1.4.1.2, 1.4.1.3, 1.4.1.4, 1.4.1.5, 1.4.1.7, 1.4.1.8, 1.4.1.9, 1.4.1.10, 1.4.1.12, 1.4.1.15, 1.4.1.19, 1.4.1.20), no gene assigned.
- NADPH + NH3 + 2-Oxo acid → H2O + NADP + alpha-Amino acid in the cytosol. rxn05779 (EC 1.4.1.1, 1.4.1.2, 1.4.1.3, 1.4.1.4, 1.4.1.5, 1.4.1.7, 1.4.1.8, 1.4.1.9, 1.4.1.10, 1.4.1.12, 1.4.1.15, 1.4.1.19, 1.4.1.20), no gene assigned.
- H2O + Acyl-CoA → CoA + Carboxylic acid + H+ in the cytosol. Acyl-CoA hydrolase (EC 3.1.2.18, 3.1.2.19, 3.1.2.20), no gene assigned.
- H2O + NAD + RCHO → NADH + Carboxylic acid + 2 H+ in the cytosol. Aldehyde:NAD+ oxidoreductase (EC 1.2.1.3), no gene assigned.
- H2O + Acyl phosphate → Phosphate + Carboxylic acid + 2 H+ in the cytosol. Acyl phosphate phosphohydrolase (EC 3.6.1.7), no gene assigned.
- NADH + H+ + Ketone → NAD + Secondary alcohol in the cytosol. Secondary_alcohol:NAD+ oxidoreductase (EC 1.1.1.1), no gene assigned.
- NADPH + H+ + RCHO → NADP + 1-Alcohol in the cytosol. primary_alcohol:NADP+ oxidoreductase (EC 1.1.1.2, 1.1.1.71), no gene assigned.
- H2O + Phosphate monoester → Phosphate + Alcohol + H+ in the cytosol. Orthophosphoric-monoester phosphohydrolase (alkaline optimum) (EC 3.1.3.1, 3.1.3.2), no gene assigned.
- 2 S-Adenosyl-L-methionine + S + Dethiobiotin → 2 L-Methionine + BIOT + 2 5'-Deoxyadenosine in the cytosol. Dethiobiotin:sulfur sulfurtransferase (EC 2.8.1.6), no gene assigned.
- 2 NADH + H+ + L-Histidine → H2O + 2 NAD + L-Histidinal in the cytosol. L-Histidinal:NAD+ oxidoreductase (EC 1.1.1.23), no gene assigned.
- 2 H2O + Lecithin → 2 Carboxylic acid + 2 H+ + Glycerophosphocholine in the cytosol. 2-Lysophosphatidylcholine acylhydrolase (EC 3.1.1.5), no gene assigned.
- H2O + Triglyceride → Carboxylic acid + H+ + 1,2-Diacyl-sn-glycerol in the cytosol. triacylglycerol acylhydrolase (EC 3.1.1.3, 3.1.1.34, 3.1.1.79), no gene assigned.
- H2O + 1,2-Diacyl-sn-glycerol → Carboxylic acid + H+ + 2-Glyceride in the cytosol. 1,2-Diacyl-sn-glycerol acylhydrolase (EC 3.1.1.3), no gene assigned.
- 1-Phosphatidyl-myo-inositol ⇌ D-myo-Inositol 1,2-cyclic phosphate + 1,2-Diacyl-sn-glycerol in the cytosol. 1-Phosphatidyl-D-myo-inositol inositolphosphohydrolase (EC 4.6.1.13), no gene assigned.
- NADH + H+ + trans-2,3-Dehydroacyl-[acyl-carrier protein] → NAD + Acyl-[acyl-carrier protein] in the cytosol. acyl-[acyl-carrier-protein]:NAD+ oxidoreductase (EC 1.3.1.9), no gene assigned.
- NADH + H+ + Q → NAD + QH2 in the cytosol. NADH:ubiquinone oxidoreductase (EC 1.6.5.3), no gene assigned.
- H2O + Protein glutamine → NH3 + Protein glutamate in the cytosol. Protein glutamine amidohydrolase (EC 3.5.1.44), no gene assigned.
- ADP + H+ + Protein N-pros-phosphohistidine → ATP + Protein histidine in the cytosol. ATP:protein-L-histidine N(pi)-phosphotransferase (EC 2.7.13.1), no gene assigned.
- UDP-N-acetylglucosamine + 1-Phosphatidyl-myo-inositol ⇌ UDP + N-Acetyl-D-glucosaminylphosphatidylinositol in the cytosol. UDP-N-acetyl-D-glucosamine:phosphatidylinositol (EC 2.4.1.198), no gene assigned.
- S-Adenosyl-L-methionine + DNA adenine → S-Adenosyl-homocysteine + H+ + DNA 6-methylaminopurine in the cytosol. rxn06285 (EC 2.1.1.72), no gene assigned.
- tRNA uridine → tRNA pseudouridine in the cytosol. tRNA-uridine uracilmutase (EC 5.4.99.12), no gene assigned.
- ATP + Myosin light chain → ADP + Myosin light chain phosphate in the cytosol. ATP:myosin-light-chain O-phosphotransferase (EC 2.7.11.18), no gene assigned.